One subsystem of 1965639.0 (lanl/friendlyNets), a genome-scale metabolic model of Gemmiger sp. An50: 4 reactions and 4 genes.
The model file names no subsystems; reactions are grouped by the subsystem or pathway that their identifiers have in BiGG, VMH, KEGG or MetaCyc, so a group may be only a fragment of its pathway.

- D-Lyxulose + ATP → D-Xylulose5-phosphate + ADP + H+ in the cytosol. ATP:D-xylulose 5-phosphotransferase (EC 2.7.1.17), encoded by WP_087182627.1.
- L-ribulose-5-phosphate ⇌ D-Xylulose5-phosphate in the cytosol. L-ribulose-5-phosphate 4-epimerase (EC 5.1.3.4), encoded by WP_087181562.1.
- L-Lyxulose + ATP → L-Xylulose 1-phosphate + ADP + H+ in the cytosol. ATP:L-xylulose 1-phosphotransferase (EC 2.7.1.5), encoded by WP_087182283.1.
- D-Altronate → H2O + 2-keto-3-deoxygluconate in the cytosol. D-altronate hydro-lyase (2-dehydro-3-deoxy-D-gluconate-forming) (EC 4.2.1.7), encoded by WP_087182311.1.

Genes: WP_087182627.1, WP_087181562.1, WP_087182283.1, WP_087182311.1

Subsystem: Pentose and glucuronate interconversions